A KEGG organism pathway
Organism: Xiphophorus maculatus (southern platyfish) (Eukaryotes > Animals > Fishes > other Teleostei) (part 1 of 3)
Genes are placed on KEGG's reference pathway by orthology. The organism may not use every step.

## Reaction sequence 1
1) Glycine <=> 5-Aminolevulinate. Succinyl-CoA + Glycine <=> 5-Aminolevulinate + CoA + CO2 (R00830, EC 2.3.1.37). Catalysed by 5-aminolevulinate synthase: alas2 (102222797), alas1 (102232693).
2) 5-Aminolevulinate <=> Porphobilinogen. 2 5-Aminolevulinate <=> Porphobilinogen + 2 H2O (R00036, EC 4.2.1.24). Catalysed by porphobilinogen synthase: alad (102226535).
3) Porphobilinogen <=> Hydroxymethylbilane. 4 Porphobilinogen + H2O <=> Hydroxymethylbilane + 4 Ammonia (R00084, EC 2.5.1.61). Catalysed by hydroxymethylbilane synthase: hmbs (102232998).
4) Hydroxymethylbilane <=> Uroporphyrinogen III. Hydroxymethylbilane <=> Uroporphyrinogen III + H2O (R03165, EC 4.2.1.75). Catalysed by uroporphyrinogen-III synthase: uros (102218923).
5) Uroporphyrinogen III <=> Coproporphyrinogen III. Uroporphyrinogen III <=> Coproporphyrinogen III + 4 CO2 (R03197, EC 4.1.1.37). Catalysed by uroporphyrinogen decarboxylase: urod (102232458).
6) Coproporphyrinogen III <=> Protoporphyrinogen IX. Coproporphyrinogen III + Oxygen <=> Protoporphyrinogen IX + 2 CO2 + 2 H2O (R03220, EC 1.3.3.3). Catalysed by coproporphyrinogen III oxidase: 102224230, 102224481.
7) Protoporphyrinogen IX <=> Protoporphyrin. Protoporphyrinogen IX + 3 Oxygen <=> Protoporphyrin + 3 Hydrogen peroxide (R03222, EC 1.3.3.4). Catalysed by protoporphyrinogen/coproporphyrinogen III oxidase: ppox (102230877).
8) Protoporphyrin <=> Heme. Protoporphyrin + Fe2+ <=> Heme + 2 H+ (R00310, EC 4.98.1.1). Catalysed by protoporphyrin/coproporphyrin ferrochelatase: fech (102217886).

## Reaction sequence 2
1) Acetyl-CoA <=> Acetoacetyl-CoA. 2 Acetyl-CoA <=> CoA + Acetoacetyl-CoA (R00238, EC 2.3.1.16, 2.3.1.9). Catalysed by acetyl-CoA C-acetyltransferase: acat2 (102220078), acat1 (102221930); acetyl-CoA acyltransferase 2: acaa2 (102225065); acetyl-CoA acyltransferase: hadhb (102232549); acetyl-CoA acyltransferase 1: acaa1 (102223074).
2) Acetoacetyl-CoA + Acetyl-CoA <=> (S)-3-Hydroxy-3-methylglutaryl-CoA. (S)-3-Hydroxy-3-methylglutaryl-CoA + CoA <=> Acetyl-CoA + H2O + Acetoacetyl-CoA (R01978, EC 2.3.3.10). Catalysed by hydroxymethylglutaryl-CoA synthase: hmgcs1 (102231993).
3) (S)-3-Hydroxy-3-methylglutaryl-CoA <=> (R)-Mevalonate. (R)-Mevalonate + CoA + 2 NADP+ <=> (S)-3-Hydroxy-3-methylglutaryl-CoA + 2 NADPH + 2 H+ (R02082, EC 1.1.1.34). Catalysed by hydroxymethylglutaryl-CoA reductase (NADPH): 102229336, hmgcr (102237239).
4) (R)-Mevalonate <=> (R)-5-Phosphomevalonate. ATP + (R)-Mevalonate <=> ADP + (R)-5-Phosphomevalonate (R02245, EC 2.7.1.36). Catalysed by mevalonate kinase: mvk (102230467).
5) (R)-5-Phosphomevalonate <=> (R)-5-Diphosphomevalonate. ATP + (R)-5-Phosphomevalonate <=> ADP + (R)-5-Diphosphomevalonate (R03245, EC 2.7.4.2). Catalysed by phosphomevalonate kinase: pmvk (102236799).
6) (R)-5-Diphosphomevalonate <=> Isopentenyl diphosphate. ATP + (R)-5-Diphosphomevalonate <=> ADP + Orthophosphate + Isopentenyl diphosphate + CO2 (R01121, EC 4.1.1.33). Catalysed by diphosphomevalonate decarboxylase: mvda (102218884).
7) Isopentenyl diphosphate <=> Dimethylallyl diphosphate (R01123, EC 5.3.3.2). Catalysed by isopentenyl-diphosphate Delta-isomerase: idi1 (102223825).

## Reaction sequence 3
1) Dimethylallyl diphosphate + Isopentenyl diphosphate <=> Geranyl diphosphate. Dimethylallyl diphosphate + Isopentenyl diphosphate <=> Diphosphate + Geranyl diphosphate (R01658, EC 2.5.1.1). Catalysed by farnesyl diphosphate synthase: fdps (102229268); geranylgeranyl diphosphate synthase, type III: ggps1 (102233815).
2) Geranyl diphosphate + Isopentenyl diphosphate <=> trans,trans-Farnesyl diphosphate. Geranyl diphosphate + Isopentenyl diphosphate <=> Diphosphate + trans,trans-Farnesyl diphosphate (R02003, EC 2.5.1.10). Catalysed by farnesyl diphosphate synthase: fdps; geranylgeranyl diphosphate synthase, type III: ggps1.
3) trans,trans-Farnesyl diphosphate + Isopentenyl diphosphate <=> Geranylgeranyl diphosphate. trans,trans-Farnesyl diphosphate + Isopentenyl diphosphate <=> Diphosphate + Geranylgeranyl diphosphate (R02061, EC 2.5.1.29). Catalysed by geranylgeranyl diphosphate synthase, type III: ggps1.

## Reaction sequence 4 (genes listed for only part of it)
1) trans,trans-Farnesyl diphosphate <=> Presqualene diphosphate. 2 trans,trans-Farnesyl diphosphate <=> Diphosphate + Presqualene diphosphate (R00702, EC 2.5.1.21). Catalysed by farnesyl-diphosphate farnesyltransferase: fdft1 (102222352).
2) Presqualene diphosphate <=> Squalene. Presqualene diphosphate + NADPH + H+ <=> Diphosphate + Squalene + NADP+ (R02872, EC 2.5.1.21). Catalysed by farnesyl-diphosphate farnesyltransferase: fdft1.
3) Squalene <=> (S)-2,3-Epoxysqualene. Squalene + Oxygen + [Reduced NADPH---hemoprotein reductase] <=> (S)-2,3-Epoxysqualene + [Oxidized NADPH---hemoprotein reductase] + H2O (R02874, EC 1.14.14.17). Catalysed by squalene monooxygenase: sqlea (102218921).
4) (S)-2,3-Epoxysqualene <=> Lanosterol (R03199, EC 5.4.99.7). Catalysed by lanosterol synthase: lss (102229476).
5) Lanosterol <=> 4,4-Dimethyl-5alpha-cholesta-8,14,24-trien-3beta-ol. Lanosterol + 3 [Reduced NADPH---hemoprotein reductase] + 3 Oxygen <=> 4,4-Dimethyl-5alpha-cholesta-8,14,24-trien-3beta-ol + Formate + 3 [Oxidized NADPH---hemoprotein reductase] + 4 H2O (R05640, EC 1.14.14.154). Catalysed by sterol 14alpha-demethylase: cyp51a1 (102232424).
6) 4,4-Dimethyl-5alpha-cholesta-8,14,24-trien-3beta-ol <=> 14-Demethyllanosterol. 14-Demethyllanosterol + NADP+ <=> 4,4-Dimethyl-5alpha-cholesta-8,14,24-trien-3beta-ol + NADPH + H+ (R05639, EC 1.3.1.70). Catalysed by Delta14-sterol reductase: tm7sf2 (102216750); Delta14-sterol reductase (lamin-B receptor): lbr (102237315).
7) 14-Demethyllanosterol <=> 4alpha-Methylzymosterol-4-carboxylate. 14-Demethyllanosterol + 6 Ferrocytochrome b5 + 3 Oxygen + 6 H+ <=> 4alpha-Methylzymosterol-4-carboxylate + 6 Ferricytochrome b5 + 4 H2O (R07509, EC 1.14.18.9). Catalysed by methylsterol monooxygenase: msmo1 (102232647).
8) 4alpha-Methylzymosterol-4-carboxylate <=> 3-Keto-4-methylzymosterol. 4alpha-Methylzymosterol-4-carboxylate + NADP+ <=> 3-Keto-4-methylzymosterol + NADPH + H+ + CO2 (R07494, EC 1.1.1.170). Catalysed by sterol-4alpha-carboxylate 3-dehydrogenase (decarboxylating): nsdhl (102221009).
9) 3-Keto-4-methylzymosterol <=> 4alpha-Methylzymosterol. 3-Keto-4-methylzymosterol + NADPH + H+ <=> 4alpha-Methylzymosterol + NADP+ (R07495, EC 1.1.1.270). Catalysed by 17beta-estradiol 17-dehydrogenase / 3beta-hydroxysteroid 3-dehydrogenase: hsd17b7 (102223080), hsd17b7 (102225591).
10) 4alpha-Methylzymosterol <=> 4alpha-Carboxy-5alpha-cholesta-8,24-dien-3beta-ol. 4alpha-Methylzymosterol + 6 Ferrocytochrome b5 + 3 Oxygen + 6 H+ <=> 4alpha-Carboxy-5alpha-cholesta-8,24-dien-3beta-ol + 6 Ferricytochrome b5 + 4 H2O (R12403, EC 1.14.18.9). Catalysed by methylsterol monooxygenase: msmo1.
11) 4alpha-Carboxy-5alpha-cholesta-8,24-dien-3beta-ol <=> Zymosterone. 4alpha-Carboxy-5alpha-cholesta-8,24-dien-3beta-ol + NADP+ <=> Zymosterone + NADPH + H+ + CO2 (R12404, EC 1.1.1.170). Catalysed by sterol-4alpha-carboxylate 3-dehydrogenase (decarboxylating): nsdhl.
12) Zymosterone <=> Zymosterol. Zymosterone + NADPH + H+ <=> Zymosterol + NADP+ (R12405, EC 1.1.1.270). Catalysed by 17beta-estradiol 17-dehydrogenase / 3beta-hydroxysteroid 3-dehydrogenase: hsd17b7.
13) Zymosterol <=> Fecosterol. Reaction R04427. No gene is listed for this step.
14) Fecosterol => Episterol. Reaction R07497. No gene is listed for this step.
15) Episterol <=> 5-Dehydroepisterol. Episterol + 2 Ferrocytochrome b5 + Oxygen + 2 H+ <=> 5-Dehydroepisterol + 2 Ferricytochrome b5 + 2 H2O (R07491, EC 1.14.19.20). Catalysed by Delta7-sterol 5-desaturase: sc5d (102219081).
16) 5-Dehydroepisterol <=> Ergosta-5,7,22,24(28)-tetraen-3beta-ol. Reaction R07506. No gene is listed for this step.
17) Ergosta-5,7,22,24(28)-tetraen-3beta-ol <=> Ergosterol. Reaction R05641. No gene is listed for this step.
18) Ergosterol => Vitamin D2. Ergosterol + hn <=> Vitamin D2 (R03677). Non-enzymatic.

## Reaction sequence 5 (genes listed for only part of it)
1) D-Ribulose 1,5-bisphosphate <=> 2-Phosphoglycolate + 3-Phospho-D-glycerate. Reaction R03140. No gene is listed for this step.
2) 2-Phosphoglycolate <=> Glycolate. 2-Phosphoglycolate + H2O <=> Glycolate + Orthophosphate (R01334, EC 3.1.3.18). Catalysed by phosphoglycolate phosphatase: pgp (102230945).
3) Glycolate + Oxygen <=> Glyoxylate + Hydrogen peroxide (R00475, EC 1.1.3.15). Catalysed by (S)-2-hydroxy-acid oxidase: hao2 (102228560), hao1 (102231359).
4) Hydrogen peroxide <=> Oxygen. 2 Hydrogen peroxide <=> Oxygen + 2 H2O (R00009, EC 1.11.1.6). Catalysed by catalase: cat (102227060).
5) From the product of step 3: Glyoxylate + L-Glutamate <=> 2-Oxoglutarate + Glycine. Glycine + 2-Oxoglutarate <=> Glyoxylate + L-Glutamate (R00372, EC 2.6.1.44). Catalysed by alanine-glyoxylate transaminase / (R)-3-amino-2-methylpropionate-pyruvate transaminase: agxt2 (102217588); alanine-glyoxylate transaminase / serine-glyoxylate transaminase / serine-pyruvate transaminase: agxtb (102218672), agxta (102227198).
Alternative to step 5: Glyoxylate => Glycine. L-Alanine + Glyoxylate <=> Pyruvate + Glycine (R00369, EC 2.6.1.44). Catalysed by alanine-glyoxylate transaminase / (R)-3-amino-2-methylpropionate-pyruvate transaminase: agxt2; alanine-glyoxylate transaminase / serine-glyoxylate transaminase / serine-pyruvate transaminase: agxtb, agxta.
6) Glycine <=> L-Serine. 5,10-Methylenetetrahydrofolate + Glycine + H2O <=> Tetrahydrofolate + L-Serine (R00945, EC 2.1.2.1). Catalysed by glycine hydroxymethyltransferase: shmt2 (102217529), shmt1 (102231792), 102232347.
7) L-Serine + Glyoxylate <=> Hydroxypyruvate + Glycine (R00588, EC 2.6.1.45). Catalysed by alanine-glyoxylate transaminase / serine-glyoxylate transaminase / serine-pyruvate transaminase: agxtb, agxta.
8) Hydroxypyruvate <=> D-Glycerate. D-Glycerate + NAD+ <=> Hydroxypyruvate + NADH + H+ (R01388, EC 1.1.1.81). Catalysed by glyoxylate/hydroxypyruvate reductase: grhprb (102217936), grhpra (102230699). Alternatively: D-Glycerate + NADP+ <=> Hydroxypyruvate + NADPH + H+ (R01392, EC 1.1.1.79, 1.1.1.81). Catalysed by glyoxylate/hydroxypyruvate reductase: grhprb, grhpra.
9) D-Glycerate <=> 3-Phospho-D-glycerate. Reaction R01514. No gene is listed for this step.
10) From the product of step 7: Glycine <=> Ammonia. Glycine + Tetrahydrofolate + NAD+ <=> 5,10-Methylenetetrahydrofolate + Ammonia + CO2 + NADH + H+ (R01221, EC 1.4.1.27). Catalysed by glycine cleavage system P protein (glycine dehydrogenase): gldc (102217513); dihydrolipoyl dehydrogenase: dldh (102216539); glycine cleavage system T protein (aminomethyltransferase): amt (102236236); glycine cleavage system H protein: gcshb (102224598), 102236747.

## Reaction sequence 6 (genes listed for only part of it)
1) Ammonia <=> L-Glutamine. ATP + L-Glutamate + Ammonia <=> ADP + Orthophosphate + L-Glutamine (R00253, EC 6.3.1.2). Catalysed by glutamine synthetase: glulb (102217687), glula (102221709), 102234399.
2) L-Glutamine <=> Carbamoyl phosphate. 2 ATP + L-Glutamine + HCO3- + H2O <=> 2 ADP + Orthophosphate + L-Glutamate + Carbamoyl phosphate (R00575, EC 6.3.5.5). Catalysed by carbamoyl-phosphate synthase / aspartate carbamoyltransferase / dihydroorotase: cad (102224683).
3) Carbamoyl phosphate <=> L-Citrulline. Carbamoyl phosphate + L-Ornithine <=> Orthophosphate + L-Citrulline (R01398, EC 2.1.3.3). Catalysed by ornithine carbamoyltransferase: otc (102232087).
4) L-Citrulline <=> N-(L-Arginino)succinate. ATP + L-Citrulline + L-Aspartate <=> AMP + Diphosphate + N-(L-Arginino)succinate (R01954, EC 6.3.4.5). Catalysed by argininosuccinate synthase: ass1 (102233922).
5) N-(L-Arginino)succinate <=> L-Arginine. N-(L-Arginino)succinate <=> Fumarate + L-Arginine (R01086, EC 4.3.2.1). Catalysed by argininosuccinate lyase: asl (102216968).
6) L-Arginine <=> CO2 + Ammonia. Reaction R13308. No gene is listed for this step.

## Reaction sequence 7 (genes listed for only part of it)
1) Acetyl-CoA + Oxaloacetate <=> Citrate. Citrate + CoA <=> Acetyl-CoA + H2O + Oxaloacetate (R00351, EC 2.3.3.1). Catalysed by citrate synthase: cs (102231929).
2) Citrate <=> cis-Aconitate. Citrate <=> cis-Aconitate + H2O (R01325, EC 4.2.1.3). Catalysed by aconitate hydratase: aco1 (102230244), 102235443, aco2 (102235446).
3) cis-Aconitate <=> Isocitrate. Isocitrate <=> cis-Aconitate + H2O (R01900, EC 4.2.1.3). Catalysed by aconitate hydratase: aco1, 102235443, aco2.
4) Isocitrate <=> Glyoxylate. Reaction R00479. No gene is listed for this step.
5) Acetyl-CoA + Glyoxylate => (S)-Malate. Reaction R00472 or R00473 then R10612. No gene is listed for this step.
6) (S)-Malate <=> Oxaloacetate. (S)-Malate + NAD+ <=> Oxaloacetate + NADH + H+ (R00342, EC 1.1.1.37). Catalysed by malate dehydrogenase: mdh1 (102234083), mdh1ab (102234452); malate dehydrogenase: mdh2 (102231838).

## Further reactions
Obtusifoliol <=> 4alpha-Methyl-5alpha-ergosta-8,14,24(28)-trien-3beta-ol. Obtusifoliol + 3 [Reduced NADPH---hemoprotein reductase] + 3 Oxygen <=> 4alpha-Methyl-5alpha-ergosta-8,14,24(28)-trien-3beta-ol + Formate + 3 [Oxidized NADPH---hemoprotein reductase] + 4 H2O (R05731, EC 1.14.14.154). Catalysed by sterol 14alpha-demethylase: cyp51a1.
4alpha-Methyl-5alpha-ergosta-8,14,24(28)-trien-3beta-ol <=> 4alpha-Methylfecosterol. 4alpha-Methyl-5alpha-ergosta-8,14,24(28)-trien-3beta-ol + NADPH + H+ <=> 4alpha-Methylfecosterol + NADP+ (R07483, EC 1.3.1.70). Catalysed by Delta14-sterol reductase: tm7sf2.
4alpha-Methylfecosterol <=> 24-Methylenelophenol (R07484, EC 5.3.3.5). Catalysed by cholestenol Delta-isomerase: ebp (102229693).
Delta7-Avenasterol <=> 5-Dehydroavenasterol. Delta7-Avenasterol + 2 Ferrocytochrome b5 + Oxygen + 2 H+ <=> 5-Dehydroavenasterol + 2 Ferricytochrome b5 + 2 H2O (R07486, EC 1.14.19.20). Catalysed by Delta7-sterol 5-desaturase: sc5d.
5-Dehydroavenasterol <=> Isofucosterol (R07487, EC 1.3.1.21). Catalysed by 7-dehydrocholesterol reductase: dhcr7 (102220981).
Isofucosterol <=> beta-Sitosterol. Isofucosterol + NADPH + H+ <=> beta-Sitosterol + NADP+ (R07488, EC 1.3.1.-). Catalysed by Delta24-sterol reductase: dhcr24 (102230615).
5-Dehydroepisterol <=> 24-Methylenecholesterol (R07492, EC 1.3.1.21). Catalysed by 7-dehydrocholesterol reductase: dhcr7.
24-Methylenecholesterol <=> Campesterol. 24-Methylenecholesterol + NADPH + H+ <=> Campesterol + NADP+ (R07493, EC 1.3.1.-). Catalysed by Delta24-sterol reductase: dhcr24.
OPC8-CoA <=> trans-2-Enoyl-OPC8-CoA. OPC8-CoA + FAD <=> trans-2-Enoyl-OPC8-CoA + FADH2 (R07888, EC 1.3.3.6). Catalysed by acyl-CoA oxidase: acox3 (102224659), acox1 (102236229).
3-Oxo-OPC8-CoA <=> OPC6-CoA. OPC6-CoA + Acetyl-CoA <=> CoA + 3-Oxo-OPC8-CoA (R07891, EC 2.3.1.16). Catalysed by acetyl-CoA acyltransferase 1: acaa1.
OPC6-CoA <=> trans-2-Enoyl-OPC6-CoA. OPC6-CoA + FAD <=> trans-2-Enoyl-OPC6-CoA + FADH2 (R07892, EC 1.3.3.6). Catalysed by acyl-CoA oxidase: acox3, acox1.
3-Oxo-OPC6-CoA <=> OPC4-CoA. OPC4-CoA + Acetyl-CoA <=> CoA + 3-Oxo-OPC6-CoA (R07895, EC 2.3.1.16). Catalysed by acetyl-CoA acyltransferase 1: acaa1.
OPC4-CoA <=> trans-2-Enoyl-OPC4-CoA. OPC4-CoA + FAD <=> trans-2-Enoyl-OPC4-CoA + FADH2 (R07896, EC 1.3.3.6). Catalysed by acyl-CoA oxidase: acox3, acox1.
3-Oxo-OPC4-CoA <=> (+)-7-Isojasmonic acid CoA. (+)-7-Isojasmonic acid CoA + Acetyl-CoA <=> CoA + 3-Oxo-OPC4-CoA (R07899, EC 2.3.1.16). Catalysed by acetyl-CoA acyltransferase 1: acaa1.
3-Methyl-2-oxobutanoic acid <=> L-Valine. L-Valine + 2-Oxoglutarate <=> 3-Methyl-2-oxobutanoic acid + L-Glutamate (R01214, EC 2.6.1.42). Catalysed by branched-chain amino acid aminotransferase: bcat1 (102216575), bcat2 (102238072).
(S)-3-Methyl-2-oxopentanoic acid <=> L-Isoleucine. L-Isoleucine + 2-Oxoglutarate <=> (S)-3-Methyl-2-oxopentanoic acid + L-Glutamate (R02199, EC 2.6.1.42). Catalysed by branched-chain amino acid aminotransferase: bcat1, bcat2.
L-Glutamate <=> L-Glutamyl-tRNA(Glu). tRNA(Glu) + L-Glutamate + ATP <=> L-Glutamyl-tRNA(Glu) + Diphosphate + AMP (R05578, EC 6.1.1.17). Catalysed by glutamyl-tRNA synthetase: ears2 (102230494); bifunctional glutamyl/prolyl-tRNA synthetase: eprs1 (102238304).
Riboflavin <=> FMN. ATP + Riboflavin <=> ADP + FMN (R00549, EC 2.7.1.26). Catalysed by riboflavin kinase: rfk (102231654).
FMN <=> FAD. ATP + FMN <=> Diphosphate + FAD (R00161, EC 2.7.7.2). Catalysed by FAD synthetase: flad1 (102229105).
4-Hydroxybenzoate + all-trans-Polyprenyl diphosphate <=> 4-Hydroxy-3-polyprenylbenzoate. all-trans-Polyprenyl diphosphate + 4-Hydroxybenzoate <=> 4-Hydroxy-3-polyprenylbenzoate + Diphosphate (R05000, EC 2.5.1.39). Catalysed by 4-hydroxybenzoate polyprenyltransferase: coq2 (102217763).
2-Methoxy-6-all-trans-polyprenyl-1,4-benzoquinol <=> 5-Methoxy-2-methyl-3-(all-trans-polyprenyl)benzene-1,4-diol. S-Adenosyl-L-methionine + 2-Methoxy-6-all-trans-polyprenyl-1,4-benzoquinol <=> S-Adenosyl-L-homocysteine + 5-Methoxy-2-methyl-3-(all-trans-polyprenyl)benzene-1,4-diol (R09737, EC 2.1.1.201). Catalysed by 2-methoxy-6-polyprenyl-1,4-benzoquinol methylase: coq5 (102219319).
5-Methoxy-2-methyl-3-(all-trans-polyprenyl)benzene-1,4-diol <=> 3-Demethylubiquinol. 5-Methoxy-2-methyl-3-(all-trans-polyprenyl)benzene-1,4-diol + Reduced acceptor + Oxygen <=> 3-Demethylubiquinol + Acceptor + H2O (R12067, EC 1.14.99.60). Catalysed by 3-demethoxyubiquinol 3-hydroxylase: coq7 (102233310).
D-Fructose 6-phosphate <=> D-Mannose 6-phosphate. D-Mannose 6-phosphate <=> D-Fructose 6-phosphate (R00772, EC 5.3.1.8). Catalysed by mannose-6-phosphate isomerase: mpi (102222966).
D-Mannose 6-phosphate <=> D-Mannose 1-phosphate (R01818, EC 5.4.2.8). Catalysed by phosphomannomutase: pmm2 (102227824), pmm1 (102236961).
D-Mannose 1-phosphate <=> GDP-mannose. GTP + D-Mannose 1-phosphate <=> Diphosphate + GDP-mannose (R00885, EC 2.7.7.13). Catalysed by mannose-1-phosphate guanylyltransferase: gmppb (102231020), gmppaa (102238063).
L-Galactose <=> L-Galactono-1,4-lactone. L-Galactose + NAD+ <=> L-Galactono-1,4-lactone + NADH + H+ (R07675, EC 1.1.1.122). Catalysed by D-threo-aldose 1-dehydrogenase: hsd17b14 (102238340).
L-Methionine <=> S-Adenosyl-L-methionine. Orthophosphate + Diphosphate + S-Adenosyl-L-methionine <=> ATP + L-Methionine + H2O (R00177, EC 2.5.1.6). Catalysed by S-adenosylmethionine synthetase: mat2b (102219398), mat2al (102223982), mat2aa (102227981), mat1a (102232030), mat2ab (102235192).
L-Tryptophan <=> Tryptamine. L-Tryptophan <=> Tryptamine + CO2 (R00685, EC 4.1.1.105, 4.1.1.28). Catalysed by aromatic-L-amino-acid/L-tryptophan decarboxylase: ddc (102226428).
Amylose <=> Starch (R02110, EC 2.4.1.18). Catalysed by 1,4-alpha-glucan branching enzyme: gbe1b (102229574).
L-Aspartate <=> beta-Alanine. L-Aspartate <=> beta-Alanine + CO2 (R00489, EC 4.1.1.11, 4.1.1.15). Catalysed by glutamate decarboxylase: gad2 (102222791), gad1 (102226227), 102233507; sulfinoalanine decarboxylase / aspartate 1-decarboxylase: csad (102225138), 102231251.
dTDP-glucose <=> dTDP-4-oxo-6-deoxy-D-glucose. dTDP-glucose <=> dTDP-4-oxo-6-deoxy-D-glucose + H2O (R06513, EC 4.2.1.46). Catalysed by dTDP-glucose 4,6-dehydratase: tgds (102232399).
Phenylpyruvate <=> L-Phenylalanine. L-Phenylalanine + 2-Oxoglutarate <=> Phenylpyruvate + L-Glutamate (R00694, EC 2.6.1.1, 2.6.1.5). Catalysed by tyrosine aminotransferase: tat (102225669); aspartate aminotransferase, cytoplasmic: got1 (102228200), 102231045; aspartate aminotransferase, mitochondrial: got2b (102228336).
24-Methylenecholesterol <=> 24-epi-Campesterol. 24-Methylenecholesterol + NADPH + H+ <=> 24-epi-Campesterol + NADP+ (R11096, EC 1.3.1.-). Catalysed by Delta24-sterol reductase: dhcr24.
trans,trans-Farnesyl diphosphate <=> ditrans,polycis-Polyprenyl diphosphate. trans,trans-Farnesyl diphosphate + n Isopentenyl diphosphate <=> ditrans,polycis-Polyprenyl diphosphate + n Diphosphate (R05556, EC 2.5.1.87). Catalysed by ditrans,polycis-polyprenyl diphosphate synthase: dhdds (102232893); dehydrodolichyl diphosphate syntase complex subunit NUS1: nus1 (102217942).
trans,trans-Farnesyl diphosphate <=> all-trans-Decaprenyl diphosphate. trans,trans-Farnesyl diphosphate + 7 Isopentenyl diphosphate <=> all-trans-Decaprenyl diphosphate + 7 Diphosphate (R09249, EC 2.5.1.91). Catalysed by decaprenyl-diphosphate synthase subunit 1: pdss1 (102229249); decaprenyl-diphosphate synthase subunit 2: pdss2 (102226735).
trans,trans-Farnesyl diphosphate <=> S-Farnesyl protein. trans,trans-Farnesyl diphosphate + Protein-cysteine <=> S-Farnesyl protein + Diphosphate (R09844, EC 2.5.1.58). Catalysed by protein farnesyltransferase subunit beta: fntb (102235994); protein farnesyltransferase/geranylgeranyltransferase type-1 subunit alpha: fnta (102234643).
S-Farnesyl protein <=> Protein C-terminal S-farnesyl-L-cysteine. S-Farnesyl protein + H2O <=> Protein C-terminal S-farnesyl-L-cysteine + Peptide (R09845, EC 3.4.24.84). Catalysed by STE24 endopeptidase: zmpste24 (102227684); intramembrane prenyl-peptidase: 102231599, rce1a (102235810).
Protein C-terminal S-farnesyl-L-cysteine <=> Protein C-terminal S-farnesyl-L-cysteine methyl ester. S-Adenosyl-L-methionine + Protein C-terminal S-farnesyl-L-cysteine <=> S-Adenosyl-L-homocysteine + Protein C-terminal S-farnesyl-L-cysteine methyl ester (R04496, EC 2.1.1.100). Catalysed by protein-S-isoprenylcysteine O-methyltransferase: icmt (102236165).
Farnesylcysteine <=> 2-trans,6-trans-Farnesal. Farnesylcysteine + Oxygen + H2O <=> 2-trans,6-trans-Farnesal + L-Cysteine + Hydrogen peroxide (R09562, EC 1.8.3.5, 1.8.3.6). Catalysed by prenylcysteine oxidase / farnesylcysteine lyase: pcyox1 (102229017), pcyox1l (102235232).
Lanosterol <=> 4,4-Dimethyl-5alpha-cholesta-8,14,24-trien-3beta-ol. Lanosterol + 6 Reduced ferredoxin + 6 H+ + 3 Oxygen <=> 4,4-Dimethyl-5alpha-cholesta-8,14,24-trien-3beta-ol + Formate + 6 Oxidized ferredoxin + 4 H2O (R12323, EC 1.14.15.36). Catalysed by sterol 14alpha-demethylase: cyp51a1.
Zymosterol <=> 5alpha-Cholest-8-en-3beta-ol. Zymosterol + NADPH + H+ <=> 5alpha-Cholest-8-en-3beta-ol + NADP+ (R07498, EC 1.3.1.72). Catalysed by Delta24-sterol reductase: dhcr24.
Acyl-carrier protein + Malonyl-CoA <=> Malonyl-[acyl-carrier protein]. Malonyl-CoA + Acyl-carrier protein <=> CoA + Malonyl-[acyl-carrier protein] (R01626, EC 2.3.1.39). Catalysed by [acyl-carrier-protein] S-malonyltransferase: mcat (102236445).
Acetyl-CoA + Oxaloacetate <=> Citrate. ATP + Citrate + CoA <=> ADP + Orthophosphate + Acetyl-CoA + Oxaloacetate (R00352, EC 2.3.3.8). Catalysed by ATP citrate (pro-S)-lyase: aclya (102224554), aclyb (102228484).
Acetyl-CoA <=> Malonyl-CoA. ATP + Acetyl-CoA + HCO3- <=> ADP + Orthophosphate + Malonyl-CoA (R00742, EC 6.4.1.2). Catalysed by acetyl-CoA carboxylase / biotin carboxylase 2: acacb (102217269); acetyl-CoA carboxylase / biotin carboxylase 1: acaca (102219234).
Acetaldehyde <=> Acetate. Acetaldehyde + NAD+ + H2O <=> Acetate + NADH + H+ (R00710, EC 1.2.1.3). Catalysed by aldehyde dehydrogenase (NAD+): aldh3a2b (102216705), aldh2 (102228682), 102234033, 102234291, aldh16a1 (102238394); aldehyde dehydrogenase family 9 member A1: aldh9a1b (102221886), aldh9a1a.1 (102234230); aldehyde dehydrogenase family 7 member A1: aldh7a1 (102233064).
Acetate <=> Acetyl-CoA. ATP + Acetate + CoA <=> AMP + Diphosphate + Acetyl-CoA (R00235, EC 6.2.1.1). Catalysed by acetyl-CoA synthetase: acss1 (102218182), acss2 (102224320), acss2l (102226141).
Propanoyl-CoA + Acetyl-CoA <=> 2-Methylacetoacetyl-CoA. Propanoyl-CoA + Acetyl-CoA <=> CoA + 2-Methylacetoacetyl-CoA (R00927, EC 2.3.1.16). Catalysed by acetyl-CoA acyltransferase 2: acaa2; acetyl-CoA acyltransferase: hadhb; acetyl-CoA acyltransferase 1: acaa1.
cis-beta-D-Glucosyl-2-hydroxycinnamate <=> cis-2-Hydroxycinnamate. cis-beta-D-Glucosyl-2-hydroxycinnamate + H2O <=> cis-2-Hydroxycinnamate + D-Glucose (R04998, EC 3.2.1.21). Catalysed by beta-glucosidase: gba3 (102224492).
Acetaldehyde <=> Acetate. Acetaldehyde + NADP+ + H2O <=> Acetate + NADPH + H+ (R00711, EC 1.2.1.5). Catalysed by aldehyde dehydrogenase (NAD(P)+): aldh3b1 (102225391), aldh3b4 (102230203).
Very-long-chain acyl-CoA + Malonyl-CoA <=> Very-long-chain 3-oxoacyl-CoA. Very-long-chain acyl-CoA + Malonyl-CoA <=> Very-long-chain 3-oxoacyl-CoA + CO2 + CoA (R10825, EC 2.3.1.199). Catalysed by elongation of very long chain fatty acids protein 6: elovl6 (102219639), 102221879, 102231386; elongation of very long chain fatty acids protein 5: elovl5 (102219934); elongation of very long chain fatty acids protein 1: elovl1a (102219711), elovl1b (102235712); elongation of very long chain fatty acids protein 4: elovl4b (102217542), elovl4a (102220842), elovl8b (102231820), elovl8a (102235415); elongation of very long chain fatty acids protein 7: elovl7a (102228254).
Malonyl-CoA <=> Dodecanoyl-[acyl-carrier protein]. Malonyl-CoA + Acetyl-CoA <=> Dodecanoyl-[acyl-carrier protein] (R11671). Catalysed by [acyl-carrier-protein] S-malonyltransferase: mcat.
4-Hydroxybenzoate + all-trans-Nonaprenyl diphosphate <=> 3-Nonaprenyl-4-hydroxybenzoate. all-trans-Nonaprenyl diphosphate + 4-Hydroxybenzoate <=> Diphosphate + 3-Nonaprenyl-4-hydroxybenzoate (R07273, EC 2.5.1.39). Catalysed by 4-hydroxybenzoate polyprenyltransferase: coq2.
(9Z,12Z,15Z)-Octadecatrienoic acid <=> Stearidonic acid. (9Z,12Z,15Z)-Octadecatrienoic acid + Reduced acceptor + Oxygen <=> Stearidonic acid + Acceptor + 2 H2O (R07861, EC 1.14.19.-). Catalysed by acyl-CoA 6-desaturase (Delta-6 desaturase): 102222635, 102222890, fads2 (102223144).
L-Aspartate <=> Oxaloacetate. L-Aspartate + 2-Oxoglutarate <=> Oxaloacetate + L-Glutamate (R00355, EC 2.6.1.1). Catalysed by aspartate aminotransferase, cytoplasmic: got1, 102231045; aspartate aminotransferase, mitochondrial: got2b.
Pyruvate <=> Phosphoenolpyruvate. ATP + Pyruvate <=> ADP + Phosphoenolpyruvate (R00200, EC 2.7.1.40). Catalysed by pyruvate kinase: pkmb (102219543), pkma (102225638), pklr (102232138).

The pathway described above: Biosynthesis of secondary metabolites - Xiphophorus maculatus (southern platyfish)
KEGG pathway xma01110
Class: Pathway map
